Carotenoid biosynthesis in Bradyrhizobium japonicum USDA 6
Subsystem of Path2Models BMID000000141451, a genome-scale metabolic model of Bradyrhizobium japonicum USDA 6. It holds 3 reactions and 2 genes.
The model assigns no subsystems; reactions are grouped by the KEGG pathway of their KEGG reaction, so a group may be only a fragment of its pathway. Arrows are two-way because the pipeline did not curate directions.

1. Geranylgeranyl-diphosphate:geranylgeranyl-diphosphate geranylgeranyltransferase, EC 2.5.1.32, 2.5.1.99
   2 Geranylgeranyl diphosphate <-> diphosphate(3-) + (1R,2R,3R)-prephytoene diphosphate  (intracellular)
   Genes: BJ6T_49880 or BJ6T_67650

2. prephytoene diphosphate:geranylgeranyl-diphosphate geranylgeranyltransferase, EC 2.5.1.32
   diphosphate(3-) + 15-cis-phytoene <-> (1R,2R,3R)-prephytoene diphosphate  (intracellular)
   Genes: BJ6T_49880 or BJ6T_67650

3. prephytoene diphosphate:geranylgeranyl-diphosphate geranylgeranyltransferase, EC 2.5.1.32, 2.5.1.99
   diphosphate(3-) + all-trans-phytoene <-> (1R,2R,3R)-prephytoene diphosphate  (intracellular)
   Genes: BJ6T_49880 or BJ6T_67650